A KEGG organism pathway
Organism: Listeria monocytogenes SLCC2372 (serotype 1/2c) (Prokaryotes > Bacteria > Bacilli > Listeria)
Derived from the reference map by orthology, which does not show that the pathway is active here.

Reactions
  Catechol => 2-Hydroxymuconate semialdehyde. Catechol + Oxygen <=> 2-Hydroxymuconate semialdehyde (R00816, EC 1.13.11.2). Catalysed by catechol 2,3-dioxygenase: LMOSLCC2372_0656.
  2-Hydroxymuconate <=> gamma-Oxalocrotonate (R03966, EC 5.3.2.6). Catalysed by 4-oxalocrotonate tautomerase: LMOSLCC2372_2628.
  Acetaldehyde => Acetyl-CoA. Acetaldehyde + CoA + NAD+ <=> Acetyl-CoA + NADH + H+ (R00228, EC 1.2.1.10). Catalysed by acetaldehyde dehydrogenase / alcohol dehydrogenase: adhE (LMOSLCC2372_1699).
  4-Methylcatechol => 2-Hydroxy-5-methyl-cis,cis-muconic semialdehyde. 4-Methylcatechol + Oxygen <=> 2-Hydroxy-5-methyl-cis,cis-muconic semialdehyde (R05295, EC 1.13.11.2). Catalysed by catechol 2,3-dioxygenase: LMOSLCC2372_0656.
  2-Hydroxy-5-methyl-cis,cis-muconate <=> 2-Oxo-5-methyl-cis-muconate (R05389, EC 5.3.2.6). Catalysed by 4-oxalocrotonate tautomerase: LMOSLCC2372_2628.
  2,3-Dihydroxytoluene => 2-Hydroxy-6-keto-2,4-heptadienoate. 2,3-Dihydroxytoluene + Oxygen <=> 2-Hydroxy-6-keto-2,4-heptadienoate (R04089, EC 1.13.11.2). Catalysed by catechol 2,3-dioxygenase: LMOSLCC2372_0656.
  3-Vinylcatechol => 2-Hydroxy-6-oxoocta-2,4,7-trienoate. 3-Vinylcatechol + Oxygen <=> 2-Hydroxy-6-oxoocta-2,4,7-trienoate (R05404, EC 1.13.11.2). Catalysed by catechol 2,3-dioxygenase: LMOSLCC2372_0656.
  1-Hydroxymethylnaphthalene => 1-Naphthaldehyde. 1-Hydroxymethylnaphthalene + NAD+ <=> 1-Naphthaldehyde + NADH + H+ (R06917, EC 1.1.1.1). Catalysed by acetaldehyde dehydrogenase / alcohol dehydrogenase: adhE.
  (2-Naphthyl)methanol => 2-Naphthaldehyde. (2-Naphthyl)methanol + NAD+ <=> 2-Naphthaldehyde + NADH + H+ (R06927, EC 1.1.1.1). Catalysed by acetaldehyde dehydrogenase / alcohol dehydrogenase: adhE.

Name of this pathway: Degradation of aromatic compounds - Listeria monocytogenes SLCC2372 (serotype 1/2c)
KEGG pathway lmx01220
Class: Pathway map
